Drug metabolism - other enzymes in an organism or community that the file does not name
Subsystem of HOT1A3_ProkkaAnnotation_gapfill_model_SEED_model (wosnat/HOT1A3-model), a genome-scale metabolic model of an organism or community that the file does not name. It holds 12 reactions and 10 genes.
The model file names no subsystems; reactions are grouped by the subsystem or pathway that their identifiers have in BiGG, VMH, KEGG or MetaCyc, so a group may be only a fragment of its pathway.

- S-Adenosyl-L-methionine + 6-Thioinosine 5'-monophosphate ⇌ S-Adenosyl-homocysteine + H+ + 6-Methylthioinosine-5'-monophosphate in the cytosol_0. S adenosyl L methionine 6 thioinosine 5 monophosphate S methyltransferase (EC 2.1.1.67), encoded by ACZ81_RS06970.
- S-Adenosyl-L-methionine + Thiopurine ⇌ S-Adenosyl-homocysteine + H+ + Thiopurine S-methylether in the cytosol_0. S-Adenosyl-L-methionine:thiopurine S-methyltransferase (EC 2.1.1.67), encoded by ACZ81_RS06970.
- S-Adenosyl-L-methionine + 6-Thioguanosine monophosphate ⇌ S-Adenosyl-homocysteine + H+ + 6-Methylthioguanosine monophosphate in the cytosol_0. S adenosyl L methionine 6 thioguanosine monophosphate S methyltransferase (EC 2.1.1.67), encoded by ACZ81_RS06970.
- H2O + Capecitabine → CO2 + 5'-Deoxy-5-fluorocytidine + 1-Pentanol in the cytosol_0. capecitabine hydrolase (EC 3.1.1.1), encoded by ACZ81_RS00530.
- H2O + H+ + 5'-Deoxy-5-fluorocytidine ⇌ NH3 + Doxifluridine in the cytosol_0. 5'-deoxy-5-fluorocytidine aminohydrolase (EC 3.5.4.5), encoded by ACZ81_RS09645.
- H2O + Irinotecan ⇌ H+ + SN-38 + 1,4'-Bipiperidine-1'-carboxylic acid in the cytosol_0. rxn12028 (EC 3.1.1.1), encoded by ACZ81_RS00530.
- H2O + NPC ⇌ H+ + SN-38 + 4-Amino-1-piperidinecarboxylic acid in the cytosol_0. rxn12030 (EC 3.1.1.1), encoded by ACZ81_RS00530.
- ATP + 5-Fluorouridine → ADP + 5-Fluorouridine monophosphate in the cytosol_0. ATP:5-fluorouridine 5'-phosphotransferase (EC 2.7.1.48), encoded by ACZ81_RS16760.
- H2O + NAD + 6-Thioinosine 5'-monophosphate ⇌ NADH + H+ + 6-Thioxanthine 5'-monophosphate in the cytosol_0. 6-thioinosine 5'-monophosphate:NAD+ oxidoreductase (EC 1.1.1.205), encoded by ACZ81_RS16800 or ACZ81_RS06555 or ACZ81_RS13430.
- H2O + ATP + L-Glutamine + 6-Thioxanthine 5'-monophosphate → PPi + AMP + L-Glutamate + 3 H+ + 6-Thioguanosine monophosphate in the cytosol_0. 6 thioxanthine 5 monophosphate L glutamine amido ligase AMP forming (EC 6.3.5.2), encoded by ACZ81_RS13425.
- ATP + Floxuridine → ADP + 5-Fluorodeoxyuridine monophosphate in the cytosol_0. ATP:5-fluorodeoxyuridine 5'-phosphotransferase (EC 2.7.1.21), encoded by ACZ81_RS13960.
- PRPP + 5-FU → PPi + 5-Fluorouridine monophosphate in the cytosol_0. 5 fluorouridine monophosphate diphosphate phospho alpha D ribosyl transferase (EC 2.4.2.10), encoded by ACZ81_RS19750.

Genes: ACZ81_RS06970, ACZ81_RS13425, ACZ81_RS00530, ACZ81_RS16760, ACZ81_RS16800, ACZ81_RS06555, ACZ81_RS13430, ACZ81_RS13960, ACZ81_RS19750, ACZ81_RS09645